A KEGG organism pathway
Organism: Mycobacterium tuberculosis F11 (Prokaryotes > Bacteria > Actinomycetota > Mycobacterium)
Derived from the reference map by orthology, which does not show that the pathway is active here.

Reaction sequence 1 (genes listed for only part of it)
Step 1: Palmitoyl-CoA => trans-Hexadec-2-enoyl-CoA. Palmitoyl-CoA + FAD <=> trans-Hexadec-2-enoyl-CoA + FADH2 (R01279, EC 1.3.8.7, 1.3.8.8). Catalysed by acyl-CoA dehydrogenase: TBFG_10132, TBFG_10155, TBFG_10233, TBFG_10993, TBFG_13161; long-chain-acyl-CoA dehydrogenase: TBFG_12737.
Step 2: trans-Hexadec-2-enoyl-CoA <=> (S)-3-Hydroxyhexadecanoyl-CoA. (S)-3-Hydroxyhexadecanoyl-CoA <=> trans-Hexadec-2-enoyl-CoA + H2O (R04738, EC 4.2.1.17). Catalysed by enoyl-CoA hydratase: TBFG_11088, TBFG_11500, TBFG_12507, TBFG_13055; 3-hydroxyacyl-CoA dehydrogenase / enoyl-CoA hydratase / 3-hydroxybutyryl-CoA epimerase: TBFG_10877.
Step 3: (S)-3-Hydroxyhexadecanoyl-CoA <=> 3-Oxopalmitoyl-CoA. (S)-3-Hydroxyhexadecanoyl-CoA + NAD+ <=> 3-Oxopalmitoyl-CoA + NADH + H+ (R04737, EC 1.1.1.35). Catalysed by 3-hydroxyacyl-CoA dehydrogenase / enoyl-CoA hydratase / 3-hydroxybutyryl-CoA epimerase: TBFG_10877.
Step 4: 3-Oxopalmitoyl-CoA <=> Tetradecanoyl-CoA + Acetyl-CoA. Tetradecanoyl-CoA + Acetyl-CoA <=> CoA + 3-Oxopalmitoyl-CoA (R03991, EC 2.3.1.16). Catalysed by acetyl-CoA acyltransferase: TBFG_12803, TBFG_13579, TBFG_13589.
Step 5: Tetradecanoyl-CoA => trans-Tetradec-2-enoyl-CoA. Tetradecanoyl-CoA + FAD <=> trans-Tetradec-2-enoyl-CoA + FADH2 (R03990, EC 1.3.8.7, 1.3.8.8). Catalysed by acyl-CoA dehydrogenase: TBFG_10132, TBFG_10155, TBFG_10233, TBFG_10993, TBFG_13161; long-chain-acyl-CoA dehydrogenase: TBFG_12737.
Step 6: trans-Tetradec-2-enoyl-CoA <=> (S)-3-Hydroxytetradecanoyl-CoA. (S)-3-Hydroxytetradecanoyl-CoA <=> trans-Tetradec-2-enoyl-CoA + H2O (R04740, EC 4.2.1.17). Catalysed by enoyl-CoA hydratase: TBFG_11088, TBFG_11500, TBFG_12507, TBFG_13055; 3-hydroxyacyl-CoA dehydrogenase / enoyl-CoA hydratase / 3-hydroxybutyryl-CoA epimerase: TBFG_10877.
Step 7: (S)-3-Hydroxytetradecanoyl-CoA <=> 3-Oxotetradecanoyl-CoA. (S)-3-Hydroxytetradecanoyl-CoA + NAD+ <=> 3-Oxotetradecanoyl-CoA + NADH (R04739, EC 1.1.1.35). Catalysed by 3-hydroxyacyl-CoA dehydrogenase / enoyl-CoA hydratase / 3-hydroxybutyryl-CoA epimerase: TBFG_10877.
Step 8: 3-Oxotetradecanoyl-CoA <=> Lauroyl-CoA + Acetyl-CoA. Lauroyl-CoA + Acetyl-CoA <=> CoA + 3-Oxotetradecanoyl-CoA (R03858, EC 2.3.1.16). Catalysed by acetyl-CoA acyltransferase: TBFG_12803, TBFG_13579, TBFG_13589.
Step 9: Lauroyl-CoA => 2-trans-Dodecenoyl-CoA. Lauroyl-CoA + FAD <=> 2-trans-Dodecenoyl-CoA + FADH2 (R03857, EC 1.3.8.7, 1.3.8.8). Catalysed by acyl-CoA dehydrogenase: TBFG_10132, TBFG_10155, TBFG_10233, TBFG_10993, TBFG_13161; long-chain-acyl-CoA dehydrogenase: TBFG_12737.
Step 10: 2-trans-Dodecenoyl-CoA <=> (S)-3-Hydroxydodecanoyl-CoA. (S)-3-Hydroxydodecanoyl-CoA <=> 2-trans-Dodecenoyl-CoA + H2O (R04170, EC 4.2.1.17). Catalysed by enoyl-CoA hydratase: TBFG_11088, TBFG_11500, TBFG_12507, TBFG_13055; 3-hydroxyacyl-CoA dehydrogenase / enoyl-CoA hydratase / 3-hydroxybutyryl-CoA epimerase: TBFG_10877.
Step 11: (S)-3-Hydroxydodecanoyl-CoA <=> 3-Oxododecanoyl-CoA. (S)-3-Hydroxydodecanoyl-CoA + NAD+ <=> 3-Oxododecanoyl-CoA + NADH + H+ (R04741, EC 1.1.1.35). Catalysed by 3-hydroxyacyl-CoA dehydrogenase / enoyl-CoA hydratase / 3-hydroxybutyryl-CoA epimerase: TBFG_10877.
Step 12: 3-Oxododecanoyl-CoA <=> Decanoyl-CoA + Acetyl-CoA. Decanoyl-CoA + Acetyl-CoA <=> CoA + 3-Oxododecanoyl-CoA (R04742, EC 2.3.1.16). Catalysed by acetyl-CoA acyltransferase: TBFG_12803, TBFG_13579, TBFG_13589.
Step 13: Decanoyl-CoA => trans-Dec-2-enoyl-CoA. Decanoyl-CoA + FAD <=> trans-Dec-2-enoyl-CoA + FADH2 (R04754, EC 1.3.8.7, 1.3.8.8). Catalysed by acyl-CoA dehydrogenase: TBFG_10132, TBFG_10155, TBFG_10233, TBFG_10993, TBFG_13161; long-chain-acyl-CoA dehydrogenase: TBFG_12737.
Step 14: trans-Dec-2-enoyl-CoA <=> (S)-Hydroxydecanoyl-CoA. (S)-Hydroxydecanoyl-CoA <=> trans-Dec-2-enoyl-CoA + H2O (R04744, EC 4.2.1.17). Catalysed by enoyl-CoA hydratase: TBFG_11088, TBFG_11500, TBFG_12507, TBFG_13055; 3-hydroxyacyl-CoA dehydrogenase / enoyl-CoA hydratase / 3-hydroxybutyryl-CoA epimerase: TBFG_10877.
Step 15: (S)-Hydroxydecanoyl-CoA <=> 3-Oxodecanoyl-CoA. Reaction R04743. No gene is listed for this step.
Step 16: 3-Oxodecanoyl-CoA <=> Octanoyl-CoA + Acetyl-CoA. Octanoyl-CoA + Acetyl-CoA <=> CoA + 3-Oxodecanoyl-CoA (R03778, EC 2.3.1.16). Catalysed by acetyl-CoA acyltransferase: TBFG_12803, TBFG_13579, TBFG_13589.
Step 17: Octanoyl-CoA => trans-Oct-2-enoyl-CoA. Octanoyl-CoA + FAD <=> trans-Oct-2-enoyl-CoA + FADH2 (R03777, EC 1.3.8.7, 1.3.8.8). Catalysed by acyl-CoA dehydrogenase: TBFG_10132, TBFG_10155, TBFG_10233, TBFG_10993, TBFG_13161; long-chain-acyl-CoA dehydrogenase: TBFG_12737.
Step 18: trans-Oct-2-enoyl-CoA <=> (S)-3-Hydroxyoctanoyl-CoA. (S)-3-Hydroxyoctanoyl-CoA <=> trans-Oct-2-enoyl-CoA + H2O (R04746, EC 4.2.1.17). Catalysed by enoyl-CoA hydratase: TBFG_11088, TBFG_11500, TBFG_12507, TBFG_13055; 3-hydroxyacyl-CoA dehydrogenase / enoyl-CoA hydratase / 3-hydroxybutyryl-CoA epimerase: TBFG_10877.
Step 19: (S)-3-Hydroxyoctanoyl-CoA <=> 3-Oxooctanoyl-CoA. (S)-3-Hydroxyoctanoyl-CoA + NAD+ <=> 3-Oxooctanoyl-CoA + NADH + H+ (R04745, EC 1.1.1.35). Catalysed by 3-hydroxyacyl-CoA dehydrogenase / enoyl-CoA hydratase / 3-hydroxybutyryl-CoA epimerase: TBFG_10877.
Step 20: 3-Oxooctanoyl-CoA <=> Hexanoyl-CoA + Acetyl-CoA. Hexanoyl-CoA + Acetyl-CoA <=> CoA + 3-Oxooctanoyl-CoA (R04747, EC 2.3.1.16). Catalysed by acetyl-CoA acyltransferase: TBFG_12803, TBFG_13579, TBFG_13589.
Step 21: Hexanoyl-CoA => trans-Hex-2-enoyl-CoA. Hexanoyl-CoA + FAD <=> trans-Hex-2-enoyl-CoA + FADH2 (R04751, EC 1.3.8.7, 1.3.8.8). Catalysed by acyl-CoA dehydrogenase: TBFG_10132, TBFG_10155, TBFG_10233, TBFG_10993, TBFG_13161; long-chain-acyl-CoA dehydrogenase: TBFG_12737.
Step 22: trans-Hex-2-enoyl-CoA <=> (S)-Hydroxyhexanoyl-CoA. (S)-Hydroxyhexanoyl-CoA <=> trans-Hex-2-enoyl-CoA + H2O (R04749, EC 4.2.1.17). Catalysed by enoyl-CoA hydratase: TBFG_11088, TBFG_11500, TBFG_12507, TBFG_13055; 3-hydroxyacyl-CoA dehydrogenase / enoyl-CoA hydratase / 3-hydroxybutyryl-CoA epimerase: TBFG_10877.
Step 23: (S)-Hydroxyhexanoyl-CoA <=> 3-Oxohexanoyl-CoA. (S)-Hydroxyhexanoyl-CoA + NAD+ <=> 3-Oxohexanoyl-CoA + NADH + H+ (R04748, EC 1.1.1.35). Catalysed by 3-hydroxyacyl-CoA dehydrogenase / enoyl-CoA hydratase / 3-hydroxybutyryl-CoA epimerase: TBFG_10877.
Step 24: 3-Oxohexanoyl-CoA <=> Butanoyl-CoA + Acetyl-CoA. Acetyl-CoA + Butanoyl-CoA <=> CoA + 3-Oxohexanoyl-CoA (R01177, EC 2.3.1.16, 2.3.1.9). Catalysed by acetyl-CoA C-acetyltransferase: TBFG_10246, TBFG_10876, TBFG_10932, TBFG_11092, TBFG_11355, TBFG_11895, TBFG_13556, TBFG_13579, TBFG_13589; acetyl-CoA acyltransferase: TBFG_12803, TBFG_13579, TBFG_13589.
Step 25: Butanoyl-CoA => Crotonoyl-CoA. Butanoyl-CoA + FAD <=> FADH2 + Crotonoyl-CoA (R01175, EC 1.3.8.7). Catalysed by acyl-CoA dehydrogenase: TBFG_10132, TBFG_10155, TBFG_10233, TBFG_10993, TBFG_13161.
Step 26: Crotonoyl-CoA <=> (S)-3-Hydroxybutanoyl-CoA. (S)-3-Hydroxybutanoyl-CoA <=> Crotonoyl-CoA + H2O (R03026, EC 4.2.1.17). Catalysed by enoyl-CoA hydratase: TBFG_11088, TBFG_11500, TBFG_12507, TBFG_13055; 3-hydroxyacyl-CoA dehydrogenase / enoyl-CoA hydratase / 3-hydroxybutyryl-CoA epimerase: TBFG_10877.
Step 27: (S)-3-Hydroxybutanoyl-CoA <=> Acetoacetyl-CoA. (S)-3-Hydroxybutanoyl-CoA + NAD+ <=> Acetoacetyl-CoA + NADH + H+ (R01975, EC 1.1.1.35). Catalysed by 3-hydroxyacyl-CoA dehydrogenase / enoyl-CoA hydratase / 3-hydroxybutyryl-CoA epimerase: TBFG_10877.
Step 28: Acetoacetyl-CoA <=> Acetyl-CoA. 2 Acetyl-CoA <=> CoA + Acetoacetyl-CoA (R00238, EC 2.3.1.16, 2.3.1.9). Catalysed by acetyl-CoA C-acetyltransferase: TBFG_10246, TBFG_10876, TBFG_10932, TBFG_11092, TBFG_11355, TBFG_11895, TBFG_13556, TBFG_13579, TBFG_13589; acetyl-CoA acyltransferase: TBFG_12803, TBFG_13579, TBFG_13589.

Further reactions
  Hexadecanoic acid <=> Palmitoyl-CoA. ATP + Hexadecanoic acid + CoA <=> AMP + Palmitoyl-CoA + Diphosphate (R01280, EC 6.2.1.3). Catalysed by long-chain-fatty-acid---CoA ligase: TBFG_12215; long-chain-fatty-acid---CoA ligase: TBFG_13106.
  (S)-3-Hydroxybutanoyl-CoA <=> (R)-3-Hydroxybutanoyl-CoA (R03276, EC 5.1.2.3). Catalysed by 3-hydroxyacyl-CoA dehydrogenase / enoyl-CoA hydratase / 3-hydroxybutyryl-CoA epimerase: TBFG_10877.
  Acyl-carrier protein + Long-chain fatty acid <=> Long-chain acyl-[acyl-carrier protein]. ATP + Long-chain fatty acid + Acyl-carrier protein <=> AMP + Diphosphate + Long-chain acyl-[acyl-carrier protein] (R01406, EC 6.2.1.20). Catalysed by long-chain-fatty-acid--[acyl-carrier-protein] ligase: TBFG_11375.
  Glutaryl-CoA => Crotonoyl-CoA. Glutaryl-CoA + FAD <=> FADH2 + Crotonoyl-CoA + CO2 (R02487, EC 1.3.8.6). Catalysed by glutaryl-CoA dehydrogenase: TBFG_10405.
  Primary alcohol <=> Aldehyde. Primary alcohol + NAD+ <=> Aldehyde + NADH + H+ (R00623, EC 1.1.1.1). Catalysed by S-(hydroxymethyl)glutathione dehydrogenase / alcohol dehydrogenase: TBFG_10776; alcohol dehydrogenase, propanol-preferring: TBFG_11890.
  Aldehyde <=> Fatty acid. Aldehyde + NAD+ + H2O <=> Fatty acid + NADH + H+ (R00631, EC 1.2.1.3). Catalysed by aldehyde dehydrogenase (NAD+): TBFG_10148, TBFG_10225, TBFG_10783.
  Fatty acid => omega-Hydroxy fatty acid. Fatty acid + Oxygen + 2 Reduced rubredoxin + 2 H+ <=> omega-Hydroxy fatty acid + 2 Oxidized rubredoxin + H2O (R01347, EC 1.14.15.3). Catalysed by alkane 1-monooxygenase: TBFG_13281.
  Oxidized rubredoxin => Reduced rubredoxin. 2 Reduced rubredoxin + NAD+ + H+ <=> 2 Oxidized rubredoxin + NADH (R02000, EC 1.18.1.3). Catalysed by 3-phenylpropionate/trans-cinnamate dioxygenase ferredoxin reductase component: TBFG_11897.
  Reduced rubredoxin + Alkane => Primary alcohol + Oxidized rubredoxin. Alkane + 2 Reduced rubredoxin + Oxygen + 2 H+ <=> 2 Oxidized rubredoxin + Primary alcohol + H2O (R02281, EC 1.14.15.3). Catalysed by alkane 1-monooxygenase: TBFG_13281.

This pathway is Fatty acid degradation - Mycobacterium tuberculosis F11.
KEGG pathway mtf00071
Class: Metabolism > Lipid metabolism

Modules complete in this genome
  beta-Oxidation, acyl-CoA synthesis (M00086)
  beta-Oxidation (M00087)
